Purine metabolism in Homo sapiens (part 3 of 3)
Subsystem of ecModel_batch (SysBioChalmers/EnzymeConstrained_humanModels), a genome-scale metabolic model of Homo sapiens. It holds 621 reactions and 146 genes.

427. (No5)
   3.5476e-07 prot_P00568 [extracellular] + pmet_HMR_4480 [cytosol] => ATP [cytosol] + dAMP [cytosol]
   Genes: AK1

428. (No6)
   1.4468e-05 prot_P11310 [extracellular] + pmet_HMR_4480 [cytosol] => ATP [cytosol] + dAMP [cytosol]
   Genes: ACADM

429. (No7)
   3.5476e-07 prot_Q96M32 [extracellular] + pmet_HMR_4480 [cytosol] => ATP [cytosol] + dAMP [cytosol]
   Genes: AK7

430. (No8)
   2.3742e-06 prot_Q9UIJ7 [extracellular] + pmet_HMR_4480 [cytosol] => ATP [cytosol] + dAMP [cytosol]
   Genes: AK3

431. (No9)
   2.8637e-08 prot_Q9UKU7 [extracellular] + pmet_HMR_4480 [cytosol] => ATP [cytosol] + dAMP [cytosol]
   Genes: ACAD8

432. (No10)
   3.5476e-07 prot_Q9Y6K8 [extracellular] + pmet_HMR_4480 [cytosol] => ATP [cytosol] + dAMP [cytosol]
   Genes: AK5

433. (No11)
   5.5556e-07 prot_Q5TCS8 [extracellular] + pmet_HMR_4480 [cytosol] => ATP [cytosol] + dAMP [cytosol]
   Genes: AK9

434. (No12)
   1.9841e-07 prot_P27144 [extracellular] + pmet_HMR_4480 [cytosol] => ATP [cytosol] + dAMP [cytosol]
   Genes: AK4

435. (No13)
   3.5476e-07 prot_Q96MA6 [extracellular] + pmet_HMR_4480 [cytosol] => ATP [cytosol] + dAMP [cytosol]
   Genes: AK8

436. (No14)
   2.8637e-08 prot_Q9H845 [extracellular] + pmet_HMR_4480 [cytosol] => ATP [cytosol] + dAMP [cytosol]
   Genes: ACAD9

437. (No2)
   2.7503e-06 prot_P19367 [extracellular] + pmet_HMR_4489 [cytosol] => dADP [cytosol] + fructose-6-phosphate [cytosol] + H+ [cytosol]
   Genes: HK1

438. (No3)
   2.7503e-06 prot_P52789 [extracellular] + pmet_HMR_4489 [cytosol] => dADP [cytosol] + fructose-6-phosphate [cytosol] + H+ [cytosol]
   Genes: HK2

439. (No4)
   2.7503e-06 prot_P52790 [extracellular] + pmet_HMR_4489 [cytosol] => dADP [cytosol] + fructose-6-phosphate [cytosol] + H+ [cytosol]
   Genes: HK3

440. (No2)
   2.3501e-07 prot_P30613 [extracellular] + pmet_HMR_4421 [cytosol] => dATP [cytosol] + pyruvate [cytosol]
   Genes: PKLR

441. (No2)
   2.7503e-06 prot_P19367 [extracellular] + pmet_HMR_4487 [cytosol] => dADP [cytosol] + glucose-6-phosphate [cytosol] + H+ [cytosol]
   Genes: HK1

442. (No3)
   2.7503e-06 prot_P52789 [extracellular] + pmet_HMR_4487 [cytosol] => dADP [cytosol] + glucose-6-phosphate [cytosol] + H+ [cytosol]
   Genes: HK2

443. (No4)
   2.7503e-06 prot_P52790 [extracellular] + pmet_HMR_4487 [cytosol] => dADP [cytosol] + glucose-6-phosphate [cytosol] + H+ [cytosol]
   Genes: HK3

444. (No2)
   pmet_HMR_4611 [cytosol] + 0.00095785 prot_P10599 [extracellular] => dATP [cytosol] + H2O [cytosol] + oxidized thioredoxin [cytosol]
   Genes: TXN

445. (No3)
   pmet_HMR_4611 [cytosol] + 0.00095785 prot_P23921 [extracellular] => dATP [cytosol] + H2O [cytosol] + oxidized thioredoxin [cytosol]
   Genes: RRM1

446. (No4)
   pmet_HMR_4611 [cytosol] + 0.00095785 prot_P31350 [extracellular] => dATP [cytosol] + H2O [cytosol] + oxidized thioredoxin [cytosol]
   Genes: RRM2

447. (arm)
   ADP + thioredoxin => pmet_HMR_4612  (cytosol)
   Genes: RRM2B or TXN or RRM1 or RRM2

448. (No1)
   0.00095785 prot_Q7LG56 [extracellular] + pmet_HMR_4612 [cytosol] => dADP [cytosol] + H2O [cytosol] + oxidized thioredoxin [cytosol]
   Genes: RRM2B

449. (No2)
   0.00095785 prot_P10599 [extracellular] + pmet_HMR_4612 [cytosol] => dADP [cytosol] + H2O [cytosol] + oxidized thioredoxin [cytosol]
   Genes: TXN

450. (No3)
   0.00095785 prot_P23921 [extracellular] + pmet_HMR_4612 [cytosol] => dADP [cytosol] + H2O [cytosol] + oxidized thioredoxin [cytosol]
   Genes: RRM1

451. (No4)
   0.00095785 prot_P31350 [extracellular] + pmet_HMR_4612 [cytosol] => dADP [cytosol] + H2O [cytosol] + oxidized thioredoxin [cytosol]
   Genes: RRM2

452. (arm)
   GTP + thioredoxin => pmet_HMR_4614  (cytosol)
   Genes: RRM2B or TXN or RRM1 or RRM2

453. (No1)
   0.00095785 prot_Q7LG56 [extracellular] + pmet_HMR_4614 [cytosol] => dGTP [cytosol] + H2O [cytosol] + oxidized thioredoxin [cytosol]
   Genes: RRM2B

454. (No2)
   0.00095785 prot_P10599 [extracellular] + pmet_HMR_4614 [cytosol] => dGTP [cytosol] + H2O [cytosol] + oxidized thioredoxin [cytosol]
   Genes: TXN

455. (No3)
   0.00095785 prot_P23921 [extracellular] + pmet_HMR_4614 [cytosol] => dGTP [cytosol] + H2O [cytosol] + oxidized thioredoxin [cytosol]
   Genes: RRM1

456. (No4)
   0.00095785 prot_P31350 [extracellular] + pmet_HMR_4614 [cytosol] => dGTP [cytosol] + H2O [cytosol] + oxidized thioredoxin [cytosol]
   Genes: RRM2

457. (arm)
   GDP + thioredoxin => pmet_HMR_4615  (cytosol)
   Genes: RRM2B or TXN or RRM1 or RRM2

458. (No1)
   0.00095785 prot_Q7LG56 [extracellular] + pmet_HMR_4615 [cytosol] => dGDP [cytosol] + H2O [cytosol] + oxidized thioredoxin [cytosol]
   Genes: RRM2B

459. (No2)
   0.00095785 prot_P10599 [extracellular] + pmet_HMR_4615 [cytosol] => dGDP [cytosol] + H2O [cytosol] + oxidized thioredoxin [cytosol]
   Genes: TXN

460. (No3)
   0.00095785 prot_P23921 [extracellular] + pmet_HMR_4615 [cytosol] => dGDP [cytosol] + H2O [cytosol] + oxidized thioredoxin [cytosol]
   Genes: RRM1

461. (No4)
   0.00095785 prot_P31350 [extracellular] + pmet_HMR_4615 [cytosol] => dGDP [cytosol] + H2O [cytosol] + oxidized thioredoxin [cytosol]
   Genes: RRM2

462. (arm)
   CTP + thioredoxin => pmet_HMR_4617  (cytosol)
   Genes: RRM2B or TXN or RRM1 or RRM2

463. (No1)
   0.00095785 prot_Q7LG56 [extracellular] + pmet_HMR_4617 [cytosol] => dCTP [cytosol] + H2O [cytosol] + oxidized thioredoxin [cytosol]
   Genes: RRM2B

464. (No2)
   0.00095785 prot_P10599 [extracellular] + pmet_HMR_4617 [cytosol] => dCTP [cytosol] + H2O [cytosol] + oxidized thioredoxin [cytosol]
   Genes: TXN

465. (No3)
   0.00095785 prot_P23921 [extracellular] + pmet_HMR_4617 [cytosol] => dCTP [cytosol] + H2O [cytosol] + oxidized thioredoxin [cytosol]
   Genes: RRM1

466. (No4)
   0.00095785 prot_P31350 [extracellular] + pmet_HMR_4617 [cytosol] => dCTP [cytosol] + H2O [cytosol] + oxidized thioredoxin [cytosol]
   Genes: RRM2

467. (arm)
   thioredoxin + UTP => pmet_HMR_4618  (cytosol)
   Genes: RRM2B or TXN or RRM1 or RRM2

468. (No1)
   0.00095785 prot_Q7LG56 [extracellular] + pmet_HMR_4618 [cytosol] => dUTP [cytosol] + H2O [cytosol] + oxidized thioredoxin [cytosol]
   Genes: RRM2B

469. (No2)
   0.00095785 prot_P10599 [extracellular] + pmet_HMR_4618 [cytosol] => dUTP [cytosol] + H2O [cytosol] + oxidized thioredoxin [cytosol]
   Genes: TXN

470. (No3)
   0.00095785 prot_P23921 [extracellular] + pmet_HMR_4618 [cytosol] => dUTP [cytosol] + H2O [cytosol] + oxidized thioredoxin [cytosol]
   Genes: RRM1

471. (No4)
   0.00095785 prot_P31350 [extracellular] + pmet_HMR_4618 [cytosol] => dUTP [cytosol] + H2O [cytosol] + oxidized thioredoxin [cytosol]
   Genes: RRM2

472. (arm)
   CDP + thioredoxin => pmet_HMR_4619  (cytosol)
   Genes: RRM2B or TXN or RRM1 or RRM2

473. (No1)
   0.00095785 prot_Q7LG56 [extracellular] + pmet_HMR_4619 [cytosol] => dCDP [cytosol] + H2O [cytosol] + oxidized thioredoxin [cytosol]
   Genes: RRM2B

474. (No2)
   0.00095785 prot_P10599 [extracellular] + pmet_HMR_4619 [cytosol] => dCDP [cytosol] + H2O [cytosol] + oxidized thioredoxin [cytosol]
   Genes: TXN

475. (No3)
   0.00095785 prot_P23921 [extracellular] + pmet_HMR_4619 [cytosol] => dCDP [cytosol] + H2O [cytosol] + oxidized thioredoxin [cytosol]
   Genes: RRM1

476. (No4)
   0.00095785 prot_P31350 [extracellular] + pmet_HMR_4619 [cytosol] => dCDP [cytosol] + H2O [cytosol] + oxidized thioredoxin [cytosol]
   Genes: RRM2

477. (arm)
   thioredoxin + UDP => pmet_HMR_4621  (cytosol)
   Genes: RRM2B or TXN or RRM1 or RRM2

478. (No1)
   0.00095785 prot_Q7LG56 [extracellular] + pmet_HMR_4621 [cytosol] => dUDP [cytosol] + H2O [cytosol] + oxidized thioredoxin [cytosol]
   Genes: RRM2B

479. (No2)
   0.00095785 prot_P10599 [extracellular] + pmet_HMR_4621 [cytosol] => dUDP [cytosol] + H2O [cytosol] + oxidized thioredoxin [cytosol]
   Genes: TXN

480. (No3)
   0.00095785 prot_P23921 [extracellular] + pmet_HMR_4621 [cytosol] => dUDP [cytosol] + H2O [cytosol] + oxidized thioredoxin [cytosol]
   Genes: RRM1

481. (No4)
   0.00095785 prot_P31350 [extracellular] + pmet_HMR_4621 [cytosol] => dUDP [cytosol] + H2O [cytosol] + oxidized thioredoxin [cytosol]
   Genes: RRM2

482. (No1)
   ATP [cytosol] + glutamine [cytosol] + H2O [cytosol] + N-formyl-GAR [cytosol] + 0.0055556 prot_O15067 [extracellular] => 5-phosphoribosylformylglycinamidine [cytosol] + ADP [cytosol] + glutamate [cytosol] + H+ [cytosol] + Pi [cytosol]
   Genes: PFAS

483. (No1)
   5-phosphoribosylformylglycinamidine [cytosol] + ATP [cytosol] + 3.7037e-05 prot_P22102 [extracellular] => ADP [cytosol] + AIR [cytosol] + 2 H+ [cytosol] + Pi [cytosol]
   Genes: GART

484. (reversible) (No1)
   AIR [cytosol] + CO2 [cytosol] + 3.6075e-06 prot_P22234 [extracellular] => 5-phosphoribosyl-4-carboxy-5-aminoimidazole [cytosol] + H+ [cytosol]
   Genes: PAICS

485. (No1)
   5-phosphoribosyl-4-carboxy-5-aminoimidazole [cytosol] + H+ [cytosol] + 6.9444e-06 prot_P22234 [extracellular] => AIR [cytosol] + CO2 [cytosol]
   Genes: PAICS

486. (No1)
   5-phosphoribosyl-4-carboxy-5-aminoimidazole [cytosol] + aspartate [cytosol] + ATP [cytosol] + 6.9444e-06 prot_P22234 [extracellular] => ADP [cytosol] + H+ [cytosol] + Pi [cytosol] + SAICAR [cytosol]
   Genes: PAICS

487. (arm)
   GTP + uridine => pmet_HMR_5301  (cytosol)
   Genes: UCK1 or UCK2 or UCKL1

488. (No1)
   pmet_HMR_5301 [cytosol] + 8.6806e-05 prot_Q9HA47 [extracellular] => GDP [cytosol] + H+ [cytosol] + UMP [cytosol]
   Genes: UCK1

489. (No2)
   pmet_HMR_5301 [cytosol] + 8.6806e-05 prot_Q9BZX2 [extracellular] => GDP [cytosol] + H+ [cytosol] + UMP [cytosol]
   Genes: UCK2

490. (No3)
   pmet_HMR_5301 [cytosol] + 8.6806e-05 prot_Q9NWZ5 [extracellular] => GDP [cytosol] + H+ [cytosol] + UMP [cytosol]
   Genes: UCKL1

491. (arm)
   ADP-ribose + H2O => pmet_HMR_7144  (cytosol)
   Genes: TRPM2 or NUDT5 or ADPRM or NUDT9

492. (No1)
   pmet_HMR_7144 [cytosol] + 7.9365e-06 prot_O94759 [extracellular] => AMP [cytosol] + 2 H+ [cytosol] + ribose-5-phosphate [cytosol]
   Genes: TRPM2

493. (No2)
   pmet_HMR_7144 [cytosol] + 7.9365e-06 prot_Q9UKK9 [extracellular] => AMP [cytosol] + 2 H+ [cytosol] + ribose-5-phosphate [cytosol]
   Genes: NUDT5

494. (No3)
   pmet_HMR_7144 [cytosol] + 7.9365e-06 prot_Q3LIE5 [extracellular] => AMP [cytosol] + 2 H+ [cytosol] + ribose-5-phosphate [cytosol]
   Genes: ADPRM

495. (No4)
   pmet_HMR_7144 [cytosol] + 7.9365e-06 prot_Q9BW91 [extracellular] => AMP [cytosol] + 2 H+ [cytosol] + ribose-5-phosphate [cytosol]
   Genes: NUDT9

496. (No1)
   H2O [peroxisome] + hypoxanthine [peroxisome] + O2 [peroxisome] + 9.2593e-06 prot_P47989 [extracellular] => H2O2 [peroxisome] + xanthine [peroxisome]
   Genes: XDH

497. (No1)
   H2O [peroxisome] + NAD+ [peroxisome] + xanthine [peroxisome] + 1.5154e-05 prot_P47989 [extracellular] => H+ [peroxisome] + NADH [peroxisome] + urate [peroxisome]
   Genes: XDH

498. (No1)
   H2O [peroxisome] + O2 [peroxisome] + xanthine [peroxisome] + 1.5154e-05 prot_P47989 [extracellular] => H2O2 [peroxisome] + urate [peroxisome]
   Genes: XDH

499. (arm)
   ADP + GTP => pmet_HMR_4016  (cytosol)
   Genes: NME1-NME2 or NME3 or NME4 or NME5 or NME7 or NME6 or NME1 or NME2

500. (No1)
   pmet_HMR_4016 [cytosol] + 5.623e-06 prot_Q13232 [extracellular] => ATP [cytosol] + GDP [cytosol]
   Genes: NME3

501. (No2)
   pmet_HMR_4016 [cytosol] + 5.623e-06 prot_O00746 [extracellular] => ATP [cytosol] + GDP [cytosol]
   Genes: NME4

502. (No3)
   pmet_HMR_4016 [cytosol] + 5.623e-06 prot_P56597 [extracellular] => ATP [cytosol] + GDP [cytosol]
   Genes: NME5

503. (No4)
   pmet_HMR_4016 [cytosol] + 5.623e-06 prot_Q9Y5B8 [extracellular] => ATP [cytosol] + GDP [cytosol]
   Genes: NME7

504. (No5)
   pmet_HMR_4016 [cytosol] + 5.623e-06 prot_O75414 [extracellular] => ATP [cytosol] + GDP [cytosol]
   Genes: NME6

505. (No6)
   pmet_HMR_4016 [cytosol] + 5.623e-06 prot_P15531 [extracellular] => ATP [cytosol] + GDP [cytosol]
   Genes: NME1

506. (No7)
   pmet_HMR_4016 [cytosol] + 5.623e-06 prot_P22392 [extracellular] => ATP [cytosol] + GDP [cytosol]
   Genes: NME2

507. (arm)
   ADP + GTP => pmet_HMR_4018  (mitochondria)
   Genes: NME1-NME2 or NME3 or NME4 or NME5 or NME7 or NME6 or NME1 or NME2

508. (No1)
   5.623e-06 prot_Q13232 [extracellular] + pmet_HMR_4018 [mitochondria] => ATP [mitochondria] + GDP [mitochondria]
   Genes: NME3

509. (No2)
   5.623e-06 prot_O00746 [extracellular] + pmet_HMR_4018 [mitochondria] => ATP [mitochondria] + GDP [mitochondria]
   Genes: NME4

510. (No3)
   5.623e-06 prot_P56597 [extracellular] + pmet_HMR_4018 [mitochondria] => ATP [mitochondria] + GDP [mitochondria]
   Genes: NME5

511. (No4)
   5.623e-06 prot_Q9Y5B8 [extracellular] + pmet_HMR_4018 [mitochondria] => ATP [mitochondria] + GDP [mitochondria]
   Genes: NME7

512. (No5)
   5.623e-06 prot_O75414 [extracellular] + pmet_HMR_4018 [mitochondria] => ATP [mitochondria] + GDP [mitochondria]
   Genes: NME6

513. (No6)
   5.623e-06 prot_P15531 [extracellular] + pmet_HMR_4018 [mitochondria] => ATP [mitochondria] + GDP [mitochondria]
   Genes: NME1

514. (No7)
   5.623e-06 prot_P22392 [extracellular] + pmet_HMR_4018 [mitochondria] => ATP [mitochondria] + GDP [mitochondria]
   Genes: NME2

515. (arm)
   ADP + dATP => pmet_HMR_4420  (mitochondria)
   Genes: NME1-NME2 or NME3 or NME4 or NME5 or NME7 or NME6 or NME1 or NME2

516. (No1)
   1.9841e-07 prot_Q13232 [extracellular] + pmet_HMR_4420 [mitochondria] => ATP [mitochondria] + dADP [mitochondria]
   Genes: NME3

517. (No2)
   1.9841e-07 prot_O00746 [extracellular] + pmet_HMR_4420 [mitochondria] => ATP [mitochondria] + dADP [mitochondria]
   Genes: NME4

518. (No3)
   1.9841e-07 prot_P56597 [extracellular] + pmet_HMR_4420 [mitochondria] => ATP [mitochondria] + dADP [mitochondria]
   Genes: NME5

519. (No4)
   1.9841e-07 prot_Q9Y5B8 [extracellular] + pmet_HMR_4420 [mitochondria] => ATP [mitochondria] + dADP [mitochondria]
   Genes: NME7

520. (No5)
   1.9841e-07 prot_O75414 [extracellular] + pmet_HMR_4420 [mitochondria] => ATP [mitochondria] + dADP [mitochondria]
   Genes: NME6

521. (No6)
   1.9841e-07 prot_P15531 [extracellular] + pmet_HMR_4420 [mitochondria] => ATP [mitochondria] + dADP [mitochondria]
   Genes: NME1

522. (No7)
   1.9841e-07 prot_P22392 [extracellular] + pmet_HMR_4420 [mitochondria] => ATP [mitochondria] + dADP [mitochondria]
   Genes: NME2

523. (arm)
   ADP + dGTP => pmet_HMR_4572  (mitochondria)
   Genes: NME1-NME2 or NME3 or NME4 or NME5 or NME7 or NME6 or NME1 or NME2

524. (No1)
   1.9841e-07 prot_Q13232 [extracellular] + pmet_HMR_4572 [mitochondria] => ATP [mitochondria] + dGDP [mitochondria]
   Genes: NME3

525. (No2)
   1.9841e-07 prot_O00746 [extracellular] + pmet_HMR_4572 [mitochondria] => ATP [mitochondria] + dGDP [mitochondria]
   Genes: NME4

526. (No3)
   1.9841e-07 prot_P56597 [extracellular] + pmet_HMR_4572 [mitochondria] => ATP [mitochondria] + dGDP [mitochondria]
   Genes: NME5

527. (No4)
   1.9841e-07 prot_Q9Y5B8 [extracellular] + pmet_HMR_4572 [mitochondria] => ATP [mitochondria] + dGDP [mitochondria]
   Genes: NME7

528. (No5)
   1.9841e-07 prot_O75414 [extracellular] + pmet_HMR_4572 [mitochondria] => ATP [mitochondria] + dGDP [mitochondria]
   Genes: NME6

529. (No6)
   1.9841e-07 prot_P15531 [extracellular] + pmet_HMR_4572 [mitochondria] => ATP [mitochondria] + dGDP [mitochondria]
   Genes: NME1

530. (No7)
   1.9841e-07 prot_P22392 [extracellular] + pmet_HMR_4572 [mitochondria] => ATP [mitochondria] + dGDP [mitochondria]
   Genes: NME2

531. 3'-Nucleotidase (AMP), Lysosomal (arm)
   H2O + 3-Adenosine Monophosphate => pmet_3NTD7l  (lysosome)
   Genes: ACP3 or ACP5 or ACP2 or ACP6

532. 3'-Nucleotidase (AMP), Lysosomal (No1)
   9.6117e-07 prot_P15309 [extracellular] + pmet_3NTD7l [lysosome] => adenosine [lysosome] + Pi [lysosome]
   Genes: ACP3

533. 3'-Nucleotidase (AMP), Lysosomal (No2)
   1.1574e-06 prot_P13686 [extracellular] + pmet_3NTD7l [lysosome] => adenosine [lysosome] + Pi [lysosome]
   Genes: ACP5

534. 3'-Nucleotidase (AMP), Lysosomal (No3)
   1.1574e-06 prot_P11117 [extracellular] + pmet_3NTD7l [lysosome] => adenosine [lysosome] + Pi [lysosome]
   Genes: ACP2

535. 3'-Nucleotidase (AMP), Lysosomal (No4)
   1.1574e-06 prot_Q9NPH0 [extracellular] + pmet_3NTD7l [lysosome] => adenosine [lysosome] + Pi [lysosome]
   Genes: ACP6

536. (reversible) (arm)
   AMP + ATP => pmet_HMR_4002_REV  (cytosol)
   Genes: AK2 or AK6 or AK1 or AK7 or AK3 or AK5 or AK9 or AK4 or AK8 or TAF9 or ENSG00000276463 or ENSG00000279247

537. (reversible) (No1)
   3.1584e-07 prot_P54819 [extracellular] + pmet_HMR_4002_REV [cytosol] => 2 ADP [cytosol]
   Genes: AK2

538. (reversible) (No2)
   3.1584e-07 prot_Q9Y3D8 [extracellular] + pmet_HMR_4002_REV [cytosol] => 2 ADP [cytosol]
   Genes: AK6

539. (reversible) (No3)
   3.1584e-07 prot_P00568 [extracellular] + pmet_HMR_4002_REV [cytosol] => 2 ADP [cytosol]
   Genes: AK1

540. (reversible) (No4)
   3.1584e-07 prot_Q96M32 [extracellular] + pmet_HMR_4002_REV [cytosol] => 2 ADP [cytosol]
   Genes: AK7

541. (reversible) (No5)
   2.3742e-06 prot_Q9UIJ7 [extracellular] + pmet_HMR_4002_REV [cytosol] => 2 ADP [cytosol]
   Genes: AK3

542. (reversible) (No6)
   3.1584e-07 prot_Q9Y6K8 [extracellular] + pmet_HMR_4002_REV [cytosol] => 2 ADP [cytosol]
   Genes: AK5

543. (reversible) (No7)
   1.0522e-06 prot_Q5TCS8 [extracellular] + pmet_HMR_4002_REV [cytosol] => 2 ADP [cytosol]
   Genes: AK9

544. (reversible) (No8)
   1.0522e-06 prot_P27144 [extracellular] + pmet_HMR_4002_REV [cytosol] => 2 ADP [cytosol]
   Genes: AK4

545. (reversible) (No9)
   3.1584e-07 prot_Q96MA6 [extracellular] + pmet_HMR_4002_REV [cytosol] => 2 ADP [cytosol]
   Genes: AK8

546. (reversible) (arm)
   AMP + ATP => pmet_HMR_4004_REV  (mitochondria)
   Genes: AK2 or AK6 or AK1 or AK7 or AK3 or AK5 or AK9 or AK4 or AK8 or TAF9 or ENSG00000276463 or ENSG00000279247

547. (reversible) (No1)
   3.1584e-07 prot_P54819 [extracellular] + pmet_HMR_4004_REV [mitochondria] => 2 ADP [mitochondria]
   Genes: AK2

548. (reversible) (No2)
   3.1584e-07 prot_Q9Y3D8 [extracellular] + pmet_HMR_4004_REV [mitochondria] => 2 ADP [mitochondria]
   Genes: AK6

549. (reversible) (No3)
   3.1584e-07 prot_P00568 [extracellular] + pmet_HMR_4004_REV [mitochondria] => 2 ADP [mitochondria]
   Genes: AK1

550. (reversible) (No4)
   3.1584e-07 prot_Q96M32 [extracellular] + pmet_HMR_4004_REV [mitochondria] => 2 ADP [mitochondria]
   Genes: AK7

551. (reversible) (No5)
   2.3742e-06 prot_Q9UIJ7 [extracellular] + pmet_HMR_4004_REV [mitochondria] => 2 ADP [mitochondria]
   Genes: AK3

552. (reversible) (No6)
   3.1584e-07 prot_Q9Y6K8 [extracellular] + pmet_HMR_4004_REV [mitochondria] => 2 ADP [mitochondria]
   Genes: AK5

553. (reversible) (No7)
   1.0522e-06 prot_Q5TCS8 [extracellular] + pmet_HMR_4004_REV [mitochondria] => 2 ADP [mitochondria]
   Genes: AK9

554. (reversible) (No8)
   1.0522e-06 prot_P27144 [extracellular] + pmet_HMR_4004_REV [mitochondria] => 2 ADP [mitochondria]
   Genes: AK4

555. (reversible) (No9)
   3.1584e-07 prot_Q96MA6 [extracellular] + pmet_HMR_4004_REV [mitochondria] => 2 ADP [mitochondria]
   Genes: AK8

556. (reversible) (arm)
   ATP + GDP => pmet_HMR_4016_REV  (cytosol)
   Genes: NME1-NME2 or NME3 or NME4 or NME5 or NME7 or NME6 or NME1 or NME2

557. (reversible) (No1)
   1.0522e-06 prot_Q13232 [extracellular] + pmet_HMR_4016_REV [cytosol] => ADP [cytosol] + GTP [cytosol]
   Genes: NME3

558. (reversible) (No2)
   1.0522e-06 prot_O00746 [extracellular] + pmet_HMR_4016_REV [cytosol] => ADP [cytosol] + GTP [cytosol]
   Genes: NME4

559. (reversible) (No3)
   1.0522e-06 prot_P56597 [extracellular] + pmet_HMR_4016_REV [cytosol] => ADP [cytosol] + GTP [cytosol]
   Genes: NME5

560. (reversible) (No4)
   1.0522e-06 prot_Q9Y5B8 [extracellular] + pmet_HMR_4016_REV [cytosol] => ADP [cytosol] + GTP [cytosol]
   Genes: NME7

561. (reversible) (No5)
   1.0522e-06 prot_O75414 [extracellular] + pmet_HMR_4016_REV [cytosol] => ADP [cytosol] + GTP [cytosol]
   Genes: NME6

562. (reversible) (No6)
   1.0522e-06 prot_P15531 [extracellular] + pmet_HMR_4016_REV [cytosol] => ADP [cytosol] + GTP [cytosol]
   Genes: NME1

563. (reversible) (No7)
   1.0522e-06 prot_P22392 [extracellular] + pmet_HMR_4016_REV [cytosol] => ADP [cytosol] + GTP [cytosol]
   Genes: NME2

564. (reversible) (arm)
   ATP + GDP => pmet_HMR_4018_REV  (mitochondria)
   Genes: NME1-NME2 or NME3 or NME4 or NME5 or NME7 or NME6 or NME1 or NME2

565. (reversible) (No1)
   1.0522e-06 prot_Q13232 [extracellular] + pmet_HMR_4018_REV [mitochondria] => ADP [mitochondria] + GTP [mitochondria]
   Genes: NME3

566. (reversible) (No2)
   1.0522e-06 prot_O00746 [extracellular] + pmet_HMR_4018_REV [mitochondria] => ADP [mitochondria] + GTP [mitochondria]
   Genes: NME4

567. (reversible) (No3)
   1.0522e-06 prot_P56597 [extracellular] + pmet_HMR_4018_REV [mitochondria] => ADP [mitochondria] + GTP [mitochondria]
   Genes: NME5

568. (reversible) (No4)
   1.0522e-06 prot_Q9Y5B8 [extracellular] + pmet_HMR_4018_REV [mitochondria] => ADP [mitochondria] + GTP [mitochondria]
   Genes: NME7

569. (reversible) (No5)
   1.0522e-06 prot_O75414 [extracellular] + pmet_HMR_4018_REV [mitochondria] => ADP [mitochondria] + GTP [mitochondria]
   Genes: NME6

570. (reversible) (No6)
   1.0522e-06 prot_P15531 [extracellular] + pmet_HMR_4018_REV [mitochondria] => ADP [mitochondria] + GTP [mitochondria]
   Genes: NME1

571. (reversible) (No7)
   1.0522e-06 prot_P22392 [extracellular] + pmet_HMR_4018_REV [mitochondria] => ADP [mitochondria] + GTP [mitochondria]
   Genes: NME2

572. (arm)
   glucose + ITP => pmet_HMR_4486  (cytosol)
   Genes: HKDC1 or HK1 or HK2 or HK3

573. (No1)
   2.7503e-06 prot_Q2TB90 [extracellular] + pmet_HMR_4486 [cytosol] => glucose-6-phosphate [cytosol] + H+ [cytosol] + IDP [cytosol]
   Genes: HKDC1

574. (reversible) (arm)
   ATP + IDP => pmet_HMR_4291_REV  (cytosol)
   Genes: NME1-NME2 or NME3 or NME4 or NME5 or NME7 or NME6 or NME1 or NME2

575. (reversible) (No1)
   1.0522e-06 prot_Q13232 [extracellular] + pmet_HMR_4291_REV [cytosol] => ADP [cytosol] + ITP [cytosol]
   Genes: NME3

576. (arm)
   fructose + ITP => pmet_HMR_4488  (cytosol)
   Genes: HKDC1 or HK1 or HK2 or HK3

577. (No1)
   2.7503e-06 prot_Q2TB90 [extracellular] + pmet_HMR_4488 [cytosol] => fructose-6-phosphate [cytosol] + H+ [cytosol] + IDP [cytosol]
   Genes: HKDC1

578. (No2)
   2.7503e-06 prot_P19367 [extracellular] + pmet_HMR_4488 [cytosol] => fructose-6-phosphate [cytosol] + H+ [cytosol] + IDP [cytosol]
   Genes: HK1

579. (No3)
   2.7503e-06 prot_P52789 [extracellular] + pmet_HMR_4488 [cytosol] => fructose-6-phosphate [cytosol] + H+ [cytosol] + IDP [cytosol]
   Genes: HK2

580. (No4)
   2.7503e-06 prot_P52790 [extracellular] + pmet_HMR_4488 [cytosol] => fructose-6-phosphate [cytosol] + H+ [cytosol] + IDP [cytosol]
   Genes: HK3

581. (arm)
   ITP + mannose => pmet_HMR_4492  (cytosol)
   Genes: HKDC1 or HK1 or HK2 or HK3

582. (No1)
   2.7503e-06 prot_Q2TB90 [extracellular] + pmet_HMR_4492 [cytosol] => H+ [cytosol] + IDP [cytosol] + mannose-6-phosphate [cytosol]
   Genes: HKDC1

583. (No2)
   2.7503e-06 prot_P19367 [extracellular] + pmet_HMR_4492 [cytosol] => H+ [cytosol] + IDP [cytosol] + mannose-6-phosphate [cytosol]
   Genes: HK1

584. (No3)
   2.7503e-06 prot_P52789 [extracellular] + pmet_HMR_4492 [cytosol] => H+ [cytosol] + IDP [cytosol] + mannose-6-phosphate [cytosol]
   Genes: HK2

585. (No4)
   2.7503e-06 prot_P52790 [extracellular] + pmet_HMR_4492 [cytosol] => H+ [cytosol] + IDP [cytosol] + mannose-6-phosphate [cytosol]
   Genes: HK3

586. (arm)
   glucosamine + ITP => pmet_HMR_4495  (cytosol)
   Genes: HKDC1 or HK1 or HK2 or HK3

587. (No1)
   2.7503e-06 prot_Q2TB90 [extracellular] + pmet_HMR_4495 [cytosol] => glucosamine-6-phosphate [cytosol] + H+ [cytosol] + IDP [cytosol]
   Genes: HKDC1

588. (No2)
   2.7503e-06 prot_P19367 [extracellular] + pmet_HMR_4495 [cytosol] => glucosamine-6-phosphate [cytosol] + H+ [cytosol] + IDP [cytosol]
   Genes: HK1

589. (No3)
   2.7503e-06 prot_P52789 [extracellular] + pmet_HMR_4495 [cytosol] => glucosamine-6-phosphate [cytosol] + H+ [cytosol] + IDP [cytosol]
   Genes: HK2

590. (No4)
   2.7503e-06 prot_P52790 [extracellular] + pmet_HMR_4495 [cytosol] => glucosamine-6-phosphate [cytosol] + H+ [cytosol] + IDP [cytosol]
   Genes: HK3

591. (arm)
   ADP + ITP => pmet_HMR_4291  (cytosol)
   Genes: NME1-NME2 or NME3 or NME4 or NME5 or NME7 or NME6 or NME1 or NME2

592. (No1)
   1.9841e-07 prot_Q13232 [extracellular] + pmet_HMR_4291 [cytosol] => ATP [cytosol] + IDP [cytosol]
   Genes: NME3

593. (No2)
   1.9841e-07 prot_O00746 [extracellular] + pmet_HMR_4291 [cytosol] => ATP [cytosol] + IDP [cytosol]
   Genes: NME4

594. (No3)
   1.9841e-07 prot_P56597 [extracellular] + pmet_HMR_4291 [cytosol] => ATP [cytosol] + IDP [cytosol]
   Genes: NME5

595. (No4)
   1.9841e-07 prot_Q9Y5B8 [extracellular] + pmet_HMR_4291 [cytosol] => ATP [cytosol] + IDP [cytosol]
   Genes: NME7

596. (No5)
   1.9841e-07 prot_O75414 [extracellular] + pmet_HMR_4291 [cytosol] => ATP [cytosol] + IDP [cytosol]
   Genes: NME6

597. (No6)
   1.9841e-07 prot_P15531 [extracellular] + pmet_HMR_4291 [cytosol] => ATP [cytosol] + IDP [cytosol]
   Genes: NME1

598. (No7)
   1.9841e-07 prot_P22392 [extracellular] + pmet_HMR_4291 [cytosol] => ATP [cytosol] + IDP [cytosol]
   Genes: NME2

599. (reversible) (No2)
   1.0522e-06 prot_O00746 [extracellular] + pmet_HMR_4291_REV [cytosol] => ADP [cytosol] + ITP [cytosol]
   Genes: NME4

600. (reversible) (No3)
   1.0522e-06 prot_P56597 [extracellular] + pmet_HMR_4291_REV [cytosol] => ADP [cytosol] + ITP [cytosol]
   Genes: NME5

601. (reversible) (No4)
   1.0522e-06 prot_Q9Y5B8 [extracellular] + pmet_HMR_4291_REV [cytosol] => ADP [cytosol] + ITP [cytosol]
   Genes: NME7

602. (reversible) (No5)
   1.0522e-06 prot_O75414 [extracellular] + pmet_HMR_4291_REV [cytosol] => ADP [cytosol] + ITP [cytosol]
   Genes: NME6

603. (reversible) (No6)
   1.0522e-06 prot_P15531 [extracellular] + pmet_HMR_4291_REV [cytosol] => ADP [cytosol] + ITP [cytosol]
   Genes: NME1

604. (reversible) (No7)
   1.0522e-06 prot_P22392 [extracellular] + pmet_HMR_4291_REV [cytosol] => ADP [cytosol] + ITP [cytosol]
   Genes: NME2

605. (No2)
   2.7503e-06 prot_P19367 [extracellular] + pmet_HMR_4486 [cytosol] => glucose-6-phosphate [cytosol] + H+ [cytosol] + IDP [cytosol]
   Genes: HK1

606. (No3)
   2.7503e-06 prot_P52789 [extracellular] + pmet_HMR_4486 [cytosol] => glucose-6-phosphate [cytosol] + H+ [cytosol] + IDP [cytosol]
   Genes: HK2

607. (No4)
   2.7503e-06 prot_P52790 [extracellular] + pmet_HMR_4486 [cytosol] => glucose-6-phosphate [cytosol] + H+ [cytosol] + IDP [cytosol]
   Genes: HK3

608. (arm)
   H2O2 + urate => pmet_HMR_6603  (extracellular)
   Genes: PRDX6 or EPX or PXDN or PXDNL or LPO

609. (No1)
   2.9026e-07 prot_P30041 + pmet_HMR_6603 => alloxan + 2 H+ + urea  (extracellular)
   Genes: PRDX6

610. (reversible) (arm)
   alloxan + 2 H+ + urea => pmet_HMR_6603_REV  (extracellular)
   Genes: PRDX6 or EPX or PXDN or PXDNL or LPO

611. (reversible) (No1)
   1.3275e-08 prot_P30041 + pmet_HMR_6603_REV => H2O2 + urate  (extracellular)
   Genes: PRDX6

612. (reversible) (No2)
   2.0425e-05 prot_P11678 + pmet_HMR_6603_REV => H2O2 + urate  (extracellular)
   Genes: EPX

613. (reversible) (No3)
   2.0425e-05 prot_Q92626 + pmet_HMR_6603_REV => H2O2 + urate  (extracellular)
   Genes: PXDN

614. (reversible) (No4)
   2.0425e-05 prot_A1KZ92 + pmet_HMR_6603_REV => H2O2 + urate  (extracellular)
   Genes: PXDNL

615. (reversible) (No5)
   2.0425e-05 prot_P22079 + pmet_HMR_6603_REV => H2O2 + urate  (extracellular)
   Genes: LPO

616. (No2)
   4.5314e-05 prot_P11678 + pmet_HMR_6603 => alloxan + 2 H+ + urea  (extracellular)
   Genes: EPX

617. (No3)
   4.5314e-05 prot_Q92626 + pmet_HMR_6603 => alloxan + 2 H+ + urea  (extracellular)
   Genes: PXDN

618. (No4)
   4.5314e-05 prot_A1KZ92 + pmet_HMR_6603 => alloxan + 2 H+ + urea  (extracellular)
   Genes: PXDNL

619. (No5)
   4.5314e-05 prot_P22079 + pmet_HMR_6603 => alloxan + 2 H+ + urea  (extracellular)
   Genes: LPO

620. Peroxidase (No1)
   H2O2 [nucleus] + urate [nucleus] + 8.6806e-07 prot_P05164 [extracellular] => 2 H+ [nucleus] + urea [nucleus] + alloxan [nucleus]
   Genes: MPO

621. Peroxidase (reversible) (No1)
   2 H+ [nucleus] + urea [nucleus] + alloxan [nucleus] + 8.6806e-07 prot_P05164 [extracellular] => H2O2 [nucleus] + urate [nucleus]
   Genes: MPO